Cola (uditakankananonononono/mega27-02-virtual-cell): Carbohydrates and related molecules
Organism: an organism or community that the file does not name
8 reactions and 4 genes.
The model file names no subsystems; reactions are grouped by the subsystem or pathway that their identifiers have in BiGG, VMH, KEGG or MetaCyc, so a group may be only a fragment of its pathway.

- H2O + Nicotinamide adenine dinucleotide + Propanal → 2 H+ + Nicotinamide adenine dinucleotide - reduced + Propionate (n-C3:0) in the cytosol. Aldehyde dehydrogenase  propanal  NAD, encoded by Echvi_1497.
- Aminoacetaldehyde C2H5NO + H2O + Nicotinamide adenine dinucleotide → Glycine + 2 H+ + Nicotinamide adenine dinucleotide - reduced in the cytosol. Aldehyde dehydrogenase  aminoacetaldehyde  NAD, encoded by Echvi_1497.
- H2O + S Methylmalonate semialdehyde + Nicotinamide adenine dinucleotide → 2 H+ + Methylmalonate + Nicotinamide adenine dinucleotide - reduced in the cytosol. Aldehyde dehydrogenase  methylmalonate semialdehyde  NAD, encoded by Echvi_1497.
- L-Arabinose + H+ + Nicotinamide adenine dinucleotide phosphate - reduced ⇌ L Arabinitol + Nicotinamide adenine dinucleotide phosphate in the cytosol. Arabinose reductase (EC 1.1.1.2, 1.1.1.21), encoded by Echvi_4178.
- ATP + D Gluconate ⇌ 6-Phospho-D-gluconate + ADP + H+ in the cytosol. Gluconokinase (EC 2.7.1.12), no gene assigned.
- Alpha L Arabinan + 3 H2O → 3 L-Arabinose in the extracellular space. Alpha N arabinofuranosidase, encoded by Echvi_0516.
- 2-Methylcitrate ⇌ Methylisocitrate in the cytosol. Methyl cis aconitase, no gene assigned.
- Beta D glucose 6 phosphate ⇌ Beta D Glucose 1 phosphate in the cytosol. B phosphoglucomutase (EC 5.4.2.6), encoded by Echvi_2228.